One subsystem of Path2Models BMID000000141382, a genome-scale metabolic model of Corynebacterium urealyticum (strain ATCC 43042 / DSM 7109): 1 reaction and 3 genes.
The model assigns no subsystems; reactions are grouped by the KEGG pathway of their KEGG reaction, so a group may be only a fragment of its pathway. Arrows are two-way because the pipeline did not curate directions.

reaction | equation | compartment | EC | gene rule | PMID
Acetyl-CoA:acetyl-CoA C-acetyltransferase | CoA + acetoacetyl-CoA(4-) ⇌ 2 acetyl-CoA(4-) | intracellular | 2.3.1.16, 2.3.1.9 | cur_0179 or cur_0535 or cur_1135 | -

Subsystem: Synthesis and degradation of ketone bodies